One subsystem of Model Exported from COBRA Toolbox (emilpaulitz/PCM), a genome-scale metabolic model of an organism or community that the file does not name: 5 reactions and 1 gene.

1. ATP:GDP phosphotransferase, EC 2.7.4.6
   Adenosine 5-triphosphate + Guanosine diphosphate -> Adenosine 5-diphosphate + Guanosine triphosphate  (chloroplast)
   Genes: ATBay_0_5G61880

2. ATP:GMP phosphotransferase (reversible)
   Adenosine 5-diphosphate + 2 H+, proton + Guanosine diphosphate -> Adenosine 5-triphosphate + GMP  (chloroplast)
   Note: Imported from aragem model, gpr from Uniprot

3. ATP:GMP phosphotransferase
   Adenosine 5-triphosphate + GMP -> Adenosine 5-diphosphate + 2 H+, proton + Guanosine diphosphate  (chloroplast)
   Note: Imported from aragem model, gpr from Uniprot

4. IMP:NAD+ oxidoreductase
   H2O, water + H+, proton + Inosine 5-Monophosphate + NAD+ -> NADH + Xanthosine 5'-phosphate  (chloroplast)
   Note: Evidence and GPR from Uniprot or BRENDA

5. IMP:NAD+ oxidoreductase (reversible)
   NADH + Xanthosine 5'-phosphate -> H2O, water + H+, proton + Inosine 5-Monophosphate + NAD+  (chloroplast)
   Note: Evidence and GPR from Uniprot or BRENDA

Subsystem: MetaCyc:guanosine ribonucleotides de novo biosynthesis